One subsystem of output_orthofinder_from_sf301 (PaulineGHG/aucomana), a genome-scale metabolic model of an organism or community that the file does not name: 9 reactions and 12 genes.

1. enolase
   2-phospho-D-glycerate <-> H2O + phosphoenolpyruvate  (cytosol)
   Genes: ECIAI1_2887

2. pyruvate kinase I
   H+ + phosphoenolpyruvate + ADP -> ATP + pyruvate  (cytosol)
   Genes: (ECIAI1_1927) or (ECIAI1_1728)

3. putative 2,3-bisphosphoglycerate-independent phosphoglycerate mutase
   2-phospho-D-glycerate <-> 3-phospho-D-glycerate  (cytosol)
   Genes: ECIAI1_3785

4. transketolase 2 isozyme
   D-sedoheptulose 7-phosphate + D-glyceraldehyde 3-phosphate <-> D-ribose 5-phosphate + D-xylulose 5-phosphate  (cytosol)
   Genes: (ECIAI1_3060) or (ECIAI1_2513)

5. ribosephosphate isomerase
   D-ribose 5-phosphate <-> D-ribulose 5-phosphate  (cytosol)
   Genes: ECIAI1_3034

6. probable phosphoribulokinase
   D-ribulose 5-phosphate + ATP <-> H+ + D-ribulose-1,5-bisphosphate + ADP  (cytosol)
   Genes: ECIAI1_3493

7. D-ribulose-5-phosphate 3-epimerase
   D-ribulose 5-phosphate <-> D-xylulose 5-phosphate  (cytosol)
   Genes: ECIAI1_3524

8. transketolase 2 isozyme
   D-erythrose 4-phosphate + D-xylulose 5-phosphate <-> β-D-fructofuranose 6-phosphate + D-glyceraldehyde 3-phosphate  (cytosol)
   Genes: (ECIAI1_3060) or (ECIAI1_2513)

9. transaldolase A
   D-sedoheptulose 7-phosphate + D-glyceraldehyde 3-phosphate <-> β-D-fructofuranose 6-phosphate + D-erythrose 4-phosphate  (cytosol)
   Genes: (ECIAI1_2512) or (ECIAI1_0864) or (ECIAI1_0009)

Subsystem: Rubisco shunt